5-aminoimidazole ribonucleotide biosynthesis II in an organism or community that the file does not name
Subsystem of filtered-Reactions.tbl (DriesClose/Validation-PaRMMoSaHN), a genome-scale metabolic model of an organism or community that the file does not name. It holds 4 reactions and 4 genes.

1. 5-phosphoribosylamine:diphosphate phospho-alpha-D-ribosyltransferase (glutamate-amidating) (rxn00790_c0), EC 2.4.2.14
   H2O + L-Glutamine + PRPP → H+ + L-Glutamate + PPi + 5-Phosphoribosylamine  (cytosol)
   Genes: OCPOBL_18950

2. 5-Phospho-D-ribosylamine:glycine ligase (ADP-forming) (rxn02895_c0), EC 6.3.4.13, 6.3.1.3
   ATP + Glycine + 5-Phosphoribosylamine → H+ + ADP + Phosphate + GAR  (cytosol)
   Genes: OCPOBL_12060

3. 5'-Phosphoribosylformylglycinamide:L-glutamine amido-ligase (ADP-forming) (rxn03084_c0), EC 6.3.5.3
   H2O + ATP + L-Glutamine + N-Formyl-GAR → H+ + ADP + Phosphate + L-Glutamate + 5'-Phosphoribosylformylglycinamidine  (cytosol)
   Genes: OCPOBL_28050

4. 2-(Formamido)-N1-(5-phosphoribosyl)acetamidine cyclo-ligase (ADP-forming) (rxn02937_c0), EC 6.3.3.1
   ATP + 5'-Phosphoribosylformylglycinamidine → H+ + ADP + Phosphate + AIR  (cytosol)
   Genes: OCPOBL_12070

Genes: OCPOBL_18950, OCPOBL_12060, OCPOBL_12070, OCPOBL_28050